# Mannose Metabolism (SMP0416780)

Organism: Raoultella planticola ATCC 33531
Category: Metabolite Pathway / Metabolic
Propagated by homology from SMP0000842

## Description
Escherichia coli can utilize D-mannose for its sole carbon and energy source. Alpha-D-mannose is introduced into the cytoplasm through a mannose PTS permease. A phosphotransferase system (PTS) takes up mannose producing D-mannose-6-phosphate which is then converted to D-fructose-6-phosphate via an isomerase. D-fructose-6-phosphate is an intermediate of glycolysis and can enter the pathways of metabolism. The first two enzymes in the pathway catalyze isomerizations that interconvert phosphorylated aldohexoses (β-D-glucose-6-phosphate, D-mannose-6-phosphate) and phosphorylated ketohexoses (D-fructose-6-phosphate). The reaction catalyzed by mannose-6-phosphate isomerase that produces D-mannose-6-phosphate is the first committed step in the biosynthesis of the activated mannose donor GDP-α-D-mannose. D-mannose-6-phosphate is then converted to GDP-D-mannose by the interaction of phosphomannomutase and mannose-1-phosphate guanylyltransferase. GDP-D-mannose produces GDP-L-fucose beginning with the dehydration to GDP-4-dehydro-6-deoxy-D-mannose. GDP-fucose is synthesized by a two step epimerase and reductase of GDP-4-dehydro-6-deoxy-D-mannose. L-fucose then enters the colanic acid building blocks biosynthesis pathway.